Styrene degradation - Stutzerimonas stutzeri ATCC 17588 = LMG 11199
KEGG pathway psz00643
Organism: Stutzerimonas stutzeri ATCC 17588 = LMG 11199 (Prokaryotes > Bacteria > other Gammaproteobacteria > Stutzerimonas)
The steps and any description are KEGG's general ones. This genome's genes are matched to them by orthology.
Class: Metabolism > Xenobiotics biodegradation and metabolism

Reactions
* Homogentisate => 4-Maleylacetoacetate. Homogentisate + Oxygen <=> 4-Maleylacetoacetate (R02519, EC 1.13.11.5). Catalysed by homogentisate 1,2-dioxygenase: PSTAB_0762.
* 4-Maleylacetoacetate <=> 4-Fumarylacetoacetate (R03181, EC 5.2.1.2). Catalysed by maleylacetoacetate isomerase: PSTAB_0764.
* 4-Fumarylacetoacetate => Fumarate + Acetoacetate. Acetoacetate + Fumarate <=> 4-Fumarylacetoacetate + H2O (R01364, EC 3.7.1.2). Catalysed by fumarylacetoacetate (FAA) hydrolase: 2-keto-4-pentenoate hydratase (PSTAB_0763).
* Acrylic acid => Propenoyl-CoA. Acetyl-CoA + Acrylic acid <=> Acetate + Propenoyl-CoA (R05509, EC 2.8.3.12). Catalysed by glutaconate CoA-transferase, subunit A: catI (PSTAB_1162); glutaconate CoA-transferase, subunit B: pcaJ (PSTAB_1163).
